bin5.mdl (vicru93/Community-scale-metabolic-modelling-in-AD): Inorganic Ion Transport and Metabolism
Organism: an organism or community that the file does not name
6 reactions and 1 gene.
The model file names no subsystems; reactions are grouped by the subsystem or pathway that their identifiers have in BiGG, VMH, KEGG or MetaCyc, so a group may be only a fragment of its pathway.

1. Copper-transporting ATPase (rxn05528_c0), EC 3.6.3.4, 3.6.3.-
   H2O [cytosol] + ATP [cytosol] + Cu2+ [cytosol] -> ADP [cytosol] + Phosphate [cytosol] + Cu2+ [extracellular space] + H+ [cytosol]
   Genes: bin5.fa_assembly.RAST.CDS.672

2. Mercury (Hg+2) ABC transporter (periplasm) (rxn08715_c0)
   H2O [cytosol] + ATP [cytosol] + Hg2+ [cytosol] -> ADP [cytosol] + Phosphate [cytosol] + H+ [cytosol] + Hg2+ [extracellular space]
   Genes: bin5.fa_assembly.RAST.CDS.672

3. ATP phosphohydrolase (ferric-ion-transporting) (rxn05195_c0), EC 3.6.3.30
   H2O [cytosol] + ATP [cytosol] + fe3 [extracellular space] -> ADP [cytosol] + Phosphate [cytosol] + H+ [cytosol] + fe3 [cytosol]

4. enterobactin Fe(III) binding (spontaneous) (rxn08502_e0)
   Enterobactin + fe3 <-> Fe-enterochlin  (extracellular space)

5. nitrite transport in via proton symport, reversible (rxn05625_c0)
   H+ [extracellular space] + Nitrite [extracellular space] -> Nitrite [cytosol] + H+ [cytosol]

6. Chloride/proton antiport (rxn08233_c0)
   H+ [cytosol] + 2 Cl- [extracellular space] -> H+ [extracellular space] + 2 Cl- [cytosol]